# Peroxisome - Saccharolobus islandicus L.S.2.15
KEGG pathway sis04146
Organism: Saccharolobus islandicus L.S.2.15 (Prokaryotes > Archaea > Thermoproteota > Saccharolobus)
Genes are placed on KEGG's reference pathway by orthology. The organism may not use every step.
Class: Cellular Processes > Transport and catabolism

## Genes
* LS215_0761: long chain fatty acid-CoA ligase [K01897; EC 6.2.1.3]
* LS215_0805: AMP-dependent synthetase and ligase [K01897; EC 6.2.1.3]
* LS215_1874: AMP-dependent synthetase and ligase [K01897; EC 6.2.1.3]
* LS215_2467: AMP-dependent synthetase and ligase [K01897; EC 6.2.1.3]
* LS215_1862: mevalonate kinase [K00869; EC 2.7.1.36]
* LS215_2965: isocitrate dehydrogenase, NADP-dependent [K00031; EC 1.1.1.42]
* LS215_1925: Superoxide dismutase [K04564; EC 1.15.1.1]
